Cell wall biosynthesis in Capnocytophaga sp CM59
Subsystem of AGORA2 Capnocytophaga sp CM59, a genome-scale metabolic model of Capnocytophaga sp CM59, version 2.01. It holds 25 reactions and 12 genes.

- Acetyl-CoA + D-Glucosamine 1-phosphate → N-Acetyl-D-glucosamine 1-phosphate + CoA + H+ in the cytosol. glucosamine-1-phosphate N-acetyltransferase (EC 2.3.1.157), no gene assigned. MetaNetX MNXR2417.
- D-Glucosamine 1-phosphate ⇌ D-Glucosamine 6-phosphate in the cytosol. phosphoglucosamine mutase (EC 5.4.2.10), encoded by HMPREF1154_RS04940. MetaNetX MNXR4183.
- dTDP-4-dehydro-6-deoxy-alpha-D-glucose(2-) → dTDP-4-dehydro-6-deoxy-L-mannose(2-) in the cytosol. DTDP-4-Dehydrorhamnose 3, 5-Epimerase (EC 5.1.3.13), encoded by HMPREF1154_RS06150. MetaNetX MNXR74752.
- Myristoyllipoteichoic acid (n=24), linked, unsubstituted + 24 UDP-N-acetyl-alpha-D-glucosamine(2-) ⇌ 24 H+ + Myristoyllipoteichoic acid (n=24), linked, N-acetyl-D-glucosamine + 24 UDP in the cytosol. myristoyl-lipoteichoic acid synthesis (n=24), linked, N-acetylglucosamine substituted (EC 2.7.8.-), encoded by HMPREF1154_RS03075. MetaNetX MNXR67455.
- Palmitoyllipoteichoic acid (n=24), linked, unsubstituted + 24 UDP-N-acetyl-alpha-D-glucosamine(2-) ⇌ 24 H+ + Palmitoyllipoteichoic acid (n=24), linked, N-acetyl-D-glucosamine + 24 UDP in the cytosol. palmitoyl-lipoteichoic acid synthesis (n=24), linked, N-acetylglucosamine substituted (EC 2.7.8.-), encoded by HMPREF1154_RS03075. MetaNetX MNXR67454.
- Stearoyllipoteichoic acid (n=24), linked, unsubstituted + 24 UDP-N-acetyl-alpha-D-glucosamine(2-) ⇌ 24 H+ + Stearoyllipoteichoic acid (n=24), linked, N-acetyl-D-glucosamine + 24 UDP in the cytosol. stearoyl-lipoteichoic acid synthesis (n=24), linked, N-acetylglucosamine substituted (EC 2.7.8.-), encoded by HMPREF1154_RS03075. MetaNetX MNXR67456.
- Anteisopentadecanoyllipoteichoic acid (n=24), linked, unsubstituted + 24 UDP-N-acetyl-alpha-D-glucosamine(2-) ⇌ Anteisopentadecanoyllipoteichoic acid (n=24), linked, N-acetyl-D-glucosamine + 24 H+ + 24 UDP in the cytosol. anteisopentadecanoyl-lipoteichoic acid synthesis (n=24), linked, N-acetylglucosamine substituted (EC 2.7.8.-), encoded by HMPREF1154_RS03075. MetaNetX MNXR67461.
- Anteisoheptadecanoyllipoteichoic acid (n=24), linked, unsubstituted + 24 UDP-N-acetyl-alpha-D-glucosamine(2-) ⇌ Anteisoheptadecanoyllipoteichoic acid (n=24), linked, N-acetyl-D-glucosamine + 24 H+ + 24 UDP in the cytosol. anteisoheptadecanoyl-lipoteichoic acid synthesis (n=24), linked, N-acetylglucosamine substituted (EC 2.7.8.-), encoded by HMPREF1154_RS03075. MetaNetX MNXR67458.
- Isotetradecanoyllipoteichoic acid (n=24), linked, unsubstituted + 24 UDP-N-acetyl-alpha-D-glucosamine(2-) ⇌ 24 H+ + Isotetradecanoyllipoteichoic acid (n=24), linked, N-acetyl-D-glucosamine + 24 UDP in the cytosol. isotetradecanoyl-lipoteichoic acid synthesis (n=24), linked, N-acetylglucosamine substituted (EC 2.7.8.-), encoded by HMPREF1154_RS03075. MetaNetX MNXR67459.
- Isopentadecanoyllipoteichoic acid (n=24), linked, unsubstituted + 24 UDP-N-acetyl-alpha-D-glucosamine(2-) ⇌ 24 H+ + Isopentadecanoyllipoteichoic acid (n=24), linked, N-acetyl-D-glucosamine + 24 UDP in the cytosol. isopentadecanoyl-lipoteichoic acid synthesis (n=24), linked, N-acetylglucosamine substituted (EC 2.7.8.-), encoded by HMPREF1154_RS03075. MetaNetX MNXR67460.
- Isohexadecanoyllipoteichoic acid (n=24), linked, unsubstituted + 24 UDP-N-acetyl-alpha-D-glucosamine(2-) ⇌ 24 H+ + Isohexadecanoyllipoteichoic acid (n=24), linked, N-acetyl-D-glucosamine + 24 UDP in the cytosol. isohexadecanoyl-lipoteichoic acid synthesis (n=24), linked, N-acetylglucosamine substituted (EC 2.7.8.-), encoded by HMPREF1154_RS03075. MetaNetX MNXR67462.
- Isoheptadecanoyllipoteichoic acid (n=24), linked, unsubstituted + 24 UDP-N-acetyl-alpha-D-glucosamine(2-) ⇌ 24 H+ + Isoheptadecanoyllipoteichoic acid (n=24), linked, N-acetyl-D-glucosamine + 24 UDP in the cytosol. isoheptadecanoyl-lipoteichoic acid synthesis (n=24), linked, N-acetylglucosamine substituted (EC 2.7.8.-), encoded by HMPREF1154_RS03075. MetaNetX MNXR67457.
- H+ + NADPH + UDP-N-acetyl-3-O-(1-carboxyvinyl)-D-glucosamine → NADP+ + UDP-N-acetylmuramate in the cytosol. UDP-N-acetylenolpyruvoylglucosamine reductase (EC 1.1.1.158), encoded by HMPREF1154_RS10750. MetaNetX MNXR55988.
- L-alanine + ATP + UDP-N-acetylmuramate → ADP + H+ + phosphate + UDP-N-acetylmuramoyl-L-alanine in the cytosol. UDP-N-acetylmuramoyl-L-alanine synthetase (EC 6.3.2.8), encoded by HMPREF1154_RS12735. MetaNetX MNXR55986.
- ATP + D-Glutamate + UDP-N-acetylmuramoyl-L-alanine → ADP + H+ + phosphate + UDP-N-acetylmuramoyl-L-alanyl-D-glutamate in the cytosol. UDP-N-acetylmuramoyl-L-alanyl-D-glutamate synthetase (EC 6.3.2.9), encoded by HMPREF1154_RS00320. MetaNetX MNXR5205.
- meso-2,6-Diaminoheptanedioate + ATP + UDP-N-acetylmuramoyl-L-alanyl-D-glutamate → ADP + H+ + phosphate + UDP-N-acetylmuramoyl-L-alanyl-D-gamma-glutamyl-meso-2,6-diaminopimelate in the cytosol. UDP-N-acetylmuramoyl-L-alanyl-D-glutamyl-meso-2,6-diaminopimelate synthetase (EC 6.3.2.13), encoded by HMPREF1154_RS00300. MetaNetX MNXR5186.
- D-Alanyl-D-alanine + ATP + UDP-N-acetylmuramoyl-L-alanyl-D-gamma-glutamyl-meso-2,6-diaminopimelate → ADP + H+ + phosphate + UDP-N-acetylmuramoyl-L-alanyl-D-glutamyl-meso-2,6-diaminopimeloyl-D-alanyl-D-alanine in the cytosol. UDP-N-acetylmuramoyl-L-alanyl-D-glutamyl-meso-2,6-diaminopimeloyl-D-alanyl-D-alanine synthetase (EC 6.3.2.15), no gene assigned. MetaNetX MNXR5251.
- Undecaprenyl phosphate + UDP-N-acetylmuramoyl-L-alanyl-D-glutamyl-meso-2,6-diaminopimeloyl-D-alanyl-D-alanine → Undecaprenyl-diphospho-N-acetylmuramoyl-L-alanyl-D-glutamyl-meso-2,6-diaminopimeloyl-D-alanyl-D-alanine + UMP in the cytosol. phospho-N-acetylmuramoyl-pentapeptide-transferase (meso-2,6-diaminopimelate) (EC 2.7.8.13), encoded by HMPREF1154_RS00310. MetaNetX MNXR4101.
- UDP-N-acetyl-alpha-D-glucosamine(2-) + Undecaprenyl-diphospho-N-acetylmuramoyl-L-alanyl-D-glutamyl-meso-2,6-diaminopimeloyl-D-alanyl-D-alanine → H+ + Undecaprenyl-diphospho-N-acetylmuramoyl-(N-acetylglucosamine)-L-ala-D-glu-meso-2,6-diaminopimeloyl-D-ala-D-ala + UDP in the cytosol. UDP-N-acetylglucosamine-N-acetylmuramyl-(pentapeptide)pyrophosphoryl-undecaprenol N-acetylglucosamine transferase (EC 2.4.1.227), encoded by HMPREF1154_RS00235. MetaNetX MNXR55985.
- Peptidoglycan polymer (n-1 subunits) + H+ + Undecaprenyl-diphospho-N-acetylmuramoyl-(N-acetylglucosamine)-L-ala-D-glu-meso-2,6-diaminopimeloyl-D-ala-D-ala → Peptidoglycan polymer (n subunits) + CO2 + Undecaprenyl diphosphate in the cytosol. Peptidoglycan subunit synthesis, encoded by HMPREF1154_RS04285. MetaNetX MNXR67415.
- H2O + Undecaprenyl diphosphate → H+ + phosphate + Undecaprenyl phosphate in the cytosol. undecaprenyl-diphosphatase (EC 3.6.1.27), encoded by HMPREF1154_RS00430. MetaNetX MNXR55989.
- UDP-N-acetyl-alpha-D-glucosamine(2-) + Undecaprenyl phosphate → UMP + Undecaprenyl diphospho N-acetyl-glucosamine in the cytosol. UDP-N-acetylglucosamine:undecaprenylphosphate N-acetylglucosamine -1-phosphate transferase (EC 2.7.8.33), encoded by HMPREF1154_RS03075. MetaNetX MNXR81467.
- UDP-N-acetylmuramoyl-L-alanyl-gamma-D-glutamyl-L-lysyl-D-alanyl-D-alanine + Undecaprenyl phosphate → Undecaprenyl-diphospho-N-acetylmuramoyl-L-alanyl-gamma-D-glutamyl-L-lysyl-D-alanyl-D-alanine + UMP in the cytosol. phospho-N-acetylmuramoyl-pentapeptide-transferase (gamma-glutamate) (EC 2.7.8.13), encoded by HMPREF1154_RS00310. MetaNetX MNXR55822.
- Undecaprenyl-diphospho-N-acetylmuramoyl-L-alanyl-gamma-D-glutamyl-L-lysyl-D-alanyl-D-alanine + UDP-N-acetyl-alpha-D-glucosamine(2-) → H+ + Undecaprenyl-diphospho-N-acetylmuramoyl-(N-acetylglucosamine)-L-alanyl-gamma-D-glutamyl-L-lysyl-D-alanyl-D-alanine + UDP in the cytosol. UDP-N-acetylglucosamine-N-acetylmuramyl-(pentapeptide)pyrophosphoryl-undecaprenol N-acetylglucosamine transferase (EC 2.4.1.227), encoded by HMPREF1154_RS00235. MetaNetX MNXR55984.
- Farnesyl diphosphate + 8 Isopentenyl diphosphate → 8 Diphosphate + Undecaprenyl diphosphate in the cytosol. Undecaprenyl diphosphate synthase (EC 2.5.1.31), encoded by HMPREF1154_RS07745. MetaNetX MNXR55990.

Genes: HMPREF1154_RS03075, HMPREF1154_RS00310, HMPREF1154_RS04285, HMPREF1154_RS04940, HMPREF1154_RS06150, HMPREF1154_RS00300, HMPREF1154_RS00235, HMPREF1154_RS00320, HMPREF1154_RS12735, HMPREF1154_RS10750, HMPREF1154_RS00430, HMPREF1154_RS07745